One subsystem of Lactobacillus rhamnosus strain 526_LRHA (Tjmoutinho/Lactobacillus), a genome-scale metabolic model of Lacticaseibacillus rhamnosus: 15 reactions and 25 genes.
The model file names no subsystems; reactions are grouped by the subsystem or pathway that their identifiers have in BiGG, VMH, KEGG or MetaCyc, so a group may be only a fragment of its pathway.

1. UDPglucose 4-epimerase, EC 5.1.3.2
   UDP-glucose ⇌ UDP-galactose  (cytosol)
   Genes: 47715__SBML_DOThSBML_DOT__peg_._1974 or 47715__SBML_DOThSBML_DOT__peg_._2799

2. UTP:alpha-D-galactose-1-phosphate uridylyltransferase, EC 2.7.7.10
   UTP + D-Galactose 1-phosphate ⇌ PPi + UDP-galactose  (cytosol)
   Genes: 47715__SBML_DOThSBML_DOT__peg_._1975

3. a-galactosidase (stachyose), EC 3.2.1.22
   H2O + Stachyose → Galactose + Melitose  (cytosol)
   Genes: 47715__SBML_DOThSBML_DOT__peg_._599 or 47715__SBML_DOThSBML_DOT__peg_._696 or 47715__SBML_DOThSBML_DOT__peg_._887

4. melibiose galactohydrolase, EC 3.2.1.22
   H2O + Melibiose ⇌ D-Glucose + Galactose  (cytosol)
   Genes: 47715__SBML_DOThSBML_DOT__peg_._599 or 47715__SBML_DOThSBML_DOT__peg_._696 or 47715__SBML_DOThSBML_DOT__peg_._887

5. ATP:D-galactose 1-phosphotransferase, EC 2.7.1.6
   ATP + Galactose ⇌ ADP + H+ + D-Galactose 1-phosphate  (cytosol)
   Genes: 47715__SBML_DOThSBML_DOT__peg_._1973

6. Raffinose galactohydrolase, EC 3.2.1.22
   H2O + Melitose → Sucrose + Galactose  (cytosol)
   Genes: 47715__SBML_DOThSBML_DOT__peg_._599 or 47715__SBML_DOThSBML_DOT__peg_._696 or 47715__SBML_DOThSBML_DOT__peg_._887

7. sucrose glucohydrolase, EC 3.2.1.10, 3.2.1.20, 3.2.1.48
   H2O + Sucrose → D-Glucose + D-Fructose  (cytosol)
   Genes: (47715__SBML_DOThSBML_DOT__peg_._1761 or 47715__SBML_DOThSBML_DOT__peg_._1762 or 47715__SBML_DOThSBML_DOT__peg_._581) or 47715__SBML_DOThSBML_DOT__peg_._249 or (47715__SBML_DOThSBML_DOT__peg_._2716 or 47715__SBML_DOThSBML_DOT__peg_._969)

8. Lactose 6-phosphate 6-phosphogalactohydrolase, EC 3.2.1.85
   H2O + Lactose-6-phosphate → beta-D-Glucose + 6-Phospho-D-galactose  (cytosol)
   Genes: 47715__SBML_DOThSBML_DOT__peg_._1219 or 47715__SBML_DOThSBML_DOT__peg_._1374 or 47715__SBML_DOThSBML_DOT__peg_._1970

9. D-Galactose 6-phosphate ketol-isomerase, EC 5.3.1.26
   6-Phospho-D-galactose ⇌ D-Tagatose 6-phosphate  (cytosol)
   Genes: 47715__SBML_DOThSBML_DOT__peg_._1989 or 47715__SBML_DOThSBML_DOT__peg_._1988

10. UTP:D-Tagatose 6-phosphate 1-phosphotransferase, EC 2.7.1.11
   UTP + D-Tagatose 6-phosphate ⇌ UDP + H+ + D-Tagatose 1,6-biphosphate  (cytosol)
   Genes: 47715__SBML_DOThSBML_DOT__peg_._2497

11. CTP:D-Tagatose 6-phosphate 1-phosphotransferase, EC 2.7.1.11
   CTP + D-Tagatose 6-phosphate ⇌ H+ + CDP + D-Tagatose 1,6-biphosphate  (cytosol)
   Genes: 47715__SBML_DOThSBML_DOT__peg_._2497

12. ATP:D-tagatose-6-phosphate 1-phosphotransferase, EC 2.7.1.11, 2.7.1.144, 2.7.1.56
   ATP + D-Tagatose 6-phosphate ⇌ ADP + H+ + D-Tagatose 1,6-biphosphate  (cytosol)
   Genes: ((47715__SBML_DOThSBML_DOT__peg_._1986 or 47715__SBML_DOThSBML_DOT__peg_._2638) and 47715__SBML_DOThSBML_DOT__peg_._2364) or 47715__SBML_DOThSBML_DOT__peg_._2350 or 47715__SBML_DOThSBML_DOT__peg_._2497 or 47715__SBML_DOThSBML_DOT__peg_._1973

13. ITP:D-Tagatose 6-phosphate 1-phosphotransferase, EC 2.7.1.11
   ITP + D-Tagatose 6-phosphate ⇌ H+ + IDP + D-Tagatose 1,6-biphosphate  (cytosol)
   Genes: 47715__SBML_DOThSBML_DOT__peg_._2497

14. D-tagatose 1,6-bisphosphate D-glyceraldehyde-3-phosphate-lyase (glycerone-phosphate-forming), EC 4.1.2.40
   D-Tagatose 1,6-biphosphate ⇌ Glycerone-phosphate + Glyceraldehyde3-phosphate  (cytosol)
   Genes: 47715__SBML_DOThSBML_DOT__peg_._1987 or 47715__SBML_DOThSBML_DOT__peg_._2564

15. rxn03838, EC 3.2.1.22
   H2O + Manninotriose → Galactose + Melibiose  (cytosol)
   Genes: 47715__SBML_DOThSBML_DOT__peg_._599 or 47715__SBML_DOThSBML_DOT__peg_._696 or 47715__SBML_DOThSBML_DOT__peg_._887

Subsystem: Galactose metabolism